One subsystem of AGORA2 Staphylococcus aureus subsp aureus 112808A, a genome-scale metabolic model of Staphylococcus aureus subsp aureus 112808A, version 2.01: 4 reactions and 3 genes.

- 4-Aminobutanal + H2O + NAD+ -> 4-Aminobutanoate + 2 H+ + NADH in the cytosol. Aminobutyraldehyde Dehydrogenase (EC 1.2.1.-, 1.2.1.19, 1.2.1.3), encoded by M140OLGA_RS15825 or M140OLGA_RS05075.
- 4-Aminobutanal + H2O + NADP+ <-> 4-Aminobutanoate + 2 H+ + NADPH in the cytosol. 4-Aminobutyraldehyde:nad[c]+ oxidoreductase (EC 1.2.1.3), encoded by M140OLGA_RS05075 or M140OLGA_RS15825.
- L-aspartate + H+ -> beta-alanine + CO2 in the cytosol. Aspartate 1-Decarboxylase (EC 4.1.1.11, 4.1.1.15), encoded by 1137132.3.729.peg.
- beta-Aminopropion aldehyde + H2O + NAD+ -> beta-alanine + 2 H+ + NADH in the cytosol. Beta-Aminopropion Aldehyde:NAD+ Oxidoreductase, encoded by M140OLGA_RS05075 or M140OLGA_RS15825.

Genes: M140OLGA_RS15825, M140OLGA_RS05075, 1137132.3.729.peg

Subsystem: Beta-alanine metabolism